Cardiolipin Biosynthesis CL(8:0/10:0/13:0/15:0) (SMP0304216)

Organism: Mus musculus
Category: Metabolite Pathway / Metabolic

Summary:
Cardiolipin (CL) is an important component of the inner mitochondrial membrane where it constitutes about 20% of the total lipid composition. It is essential for the optimal function of numerous enzymes that are involved in mitochondrial energy metabolism (Wikipedia). Cardiolipin biosynthesis occurs mainly in the mitochondria, but there also exists an alternative synthesis route for CDP-diacylglycerol that takes place in the endoplasmic reticulum. This second route may supplement this pathway. All membrane-localized enzymes are coloured dark green in the image. First, dihydroxyacetone phosphate (or glycerone phosphate) from glycolysis is used by the cytosolic enzyme glycerol-3-phosphate dehydrogenase [NAD(+)] to synthesize sn-glycerol 3-phosphate. Second, the mitochondrial outer membrane enzyme glycerol-3-phosphate acyltransferase esterifies an acyl-group to the sn-1 position of sn-glycerol 3-phosphate to form 1-acyl-sn-glycerol 3-phosphate (lysophosphatidic acid or LPA). Third, the enzyme 1-acyl-sn-glycerol-3-phosphate acyltransferase converts LPA into phosphatidic acid (PA or 1,2-diacyl-sn-glycerol 3-phosphate) by esterifying an acyl-group to the sn-2 position of the glycerol backbone. PA is then transferred to the inner mitochondrial membrane to continue cardiolipin synthesis. Fourth, magnesium-dependent phosphatidate cytidylyltransferase catalyzes the conversion of PA into CDP-diacylglycerol. Fifth, CDP-diacylglycerol--glycerol-3-phosphate 3-phosphatidyltransferase synthesizes phosphatidylglycerophosphate (PGP). Sixth, phosphatidylglycerophosphatase and protein-tyrosine phosphatase dephosphorylates PGP to form phosphatidylglycerol (PG). Last, cardiolipin synthase catalyzes the synthesis of cardiolipin by transferring a phosphatidyl group from a second CDP-diacylglycerol to PG. It requires a divalent metal cation cofactor.

References:
PMID 3027100, PMID 3755721, PMID 3015943, PMID 1721057, PMID 16682971, PMID 16141072